One subsystem of GCF_001423465 (apachecolab/GEM-Generation-Pipeline), a genome-scale metabolic model of an organism or community that the file does not name: 10 reactions and 12 genes.
The model file names no subsystems; reactions are grouped by the subsystem or pathway that their identifiers have in BiGG, VMH, KEGG or MetaCyc, so a group may be only a fragment of its pathway.

- L-Arginine [extracellular space] + ATP [cytosol] + H2O [cytosol] → ADP [cytosol] + L-Arginine [cytosol] + H+ [cytosol] + Phosphate [cytosol]. L-arginine transport via ABC system (EC 3.6.3.21), encoded by WP_049860425.1 or WP_056844527.1 or WP_090360605.1 or (WP_056844527.1 and WP_082484363.1) or (WP_049860425.1 and WP_056842965.1 and WP_056844603.1).
- L-Asparagine [extracellular space] + ATP [cytosol] + H2O [cytosol] → ADP [cytosol] + L-Asparagine [cytosol] + H+ [cytosol] + Phosphate [cytosol]. L-asparagine transport via ABC system, encoded by WP_049860425.1 or WP_056844527.1 or WP_090360605.1.
- ATP [cytosol] + Glycine [extracellular space] + H2O [cytosol] → ADP [cytosol] + Glycine [cytosol] + H+ [cytosol] + Phosphate [cytosol]. Glycine transport via ABC system, encoded by WP_049860425.1 or WP_056844527.1 or WP_090360605.1.
- ATP [cytosol] + H2O [cytosol] + L-Lysine [extracellular space] → ADP [cytosol] + H+ [cytosol] + L-Lysine [cytosol] + Phosphate [cytosol]. L-lysine transport via ABC system (EC 3.6.3.21), encoded by WP_049860425.1 or WP_056844527.1 or WP_090360605.1 or WP_162240074.1.
- ATP [cytosol] + H2O [cytosol] + Nitrate [extracellular space] → ADP [cytosol] + H+ [cytosol] + Nitrate [cytosol] + Phosphate [cytosol]. NO3abc, encoded by WP_056842287.1 and WP_056842413.1.
- ATP [cytosol] + H2O [cytosol] + L-Phenylalanine [extracellular space] → ADP [cytosol] + H+ [cytosol] + L-Phenylalanine [cytosol] + Phosphate [cytosol]. PHEabc, encoded by WP_049860425.1 or WP_056844527.1 or WP_090360605.1.
- ATP [cytosol] + H2O [cytosol] + L-Serine [extracellular space] → ADP [cytosol] + H+ [cytosol] + Phosphate [cytosol] + L-Serine [cytosol]. L-serine transport via ABC system, encoded by WP_049860425.1 or WP_056844527.1 or WP_090360605.1.
- ATP [cytosol] + H2O [cytosol] + L-Threonine [extracellular space] → ADP [cytosol] + H+ [cytosol] + Phosphate [cytosol] + L-Threonine [cytosol]. L-threonine transport via ABC system, encoded by WP_049860425.1 or WP_056844527.1 or WP_090360605.1 or (WP_056842609.1 and WP_056842611.1 and WP_056842612.1).
- ATP [cytosol] + H2O [cytosol] + L-Tryptophan [extracellular space] → ADP [cytosol] + H+ [cytosol] + Phosphate [cytosol] + L-Tryptophan [cytosol]. TRPabc, encoded by WP_049860425.1 or WP_056844527.1 or WP_090360605.1.
- ATP [cytosol] + H2O [cytosol] + L-Tyrosine [extracellular space] → ADP [cytosol] + H+ [cytosol] + Phosphate [cytosol] + L-Tyrosine [cytosol]. TYRabc, encoded by WP_049860425.1 or WP_056844527.1 or WP_090360605.1.

Genes: WP_049860425.1, WP_056844527.1, WP_090360605.1, WP_082484363.1, WP_056842965.1, WP_056844603.1, WP_162240074.1, WP_056842287.1, WP_056842413.1, WP_056842609.1, WP_056842611.1, WP_056842612.1

Subsystem: ATP-driven transport